# Metabolic pathways - Pseudomonas triclosanedens (part 5 of 10)
KEGG pathway ptrl01100
Organism: Pseudomonas triclosanedens (Prokaryotes > Bacteria > other Gammaproteobacteria > Pseudomonas)
Projected from a reference pathway through KEGG orthologs, so not all of it need apply to this organism.
Only part of this genome's gene assignments is listed here.

[Fatty acid biosynthesis, initiation (module M00082, complete in this genome)]
Step 2: Malonyl-CoA <=> Malonyl-[acyl-carrier protein]. Malonyl-CoA + Acyl-carrier protein <=> CoA + Malonyl-[acyl-carrier protein] (R01626, EC 2.3.1.39). Catalysed by [acyl-carrier-protein] S-malonyltransferase: fabD (OU419_19420).
Step 3: From the substrate of step 1: Acetyl-CoA <=> Acetyl-[acyl-carrier protein]. Reaction R01624.
Step 4: Acetyl-[acyl-carrier protein] + Malonyl-[acyl-carrier protein] <=> Acetoacetyl-[acp]. Reaction R04355 (fabB, fabF), as in step 1 of module M00083.
Alternative to steps 3-4: Acetyl-CoA + Malonyl-[acyl-carrier protein] <=> Acetoacetyl-[acp]. Acetyl-CoA + Malonyl-[acyl-carrier protein] <=> Acetoacetyl-[acp] + CoA + CO2 (R10707, EC 2.3.1.180). Catalysed by acetoacetyl-[acyl-carrier protein] synthase: OU419_26855.

[dTDP-L-Rha biosynthesis, Glc-1P => dTDP-L-Rha (module M00793, complete in this genome)]
Step 1: D-Glucose 1-phosphate <=> dTDP-glucose. dTTP + D-Glucose 1-phosphate <=> Diphosphate + dTDP-glucose (R02328, EC 2.7.7.24). Catalysed by glucose-1-phosphate thymidylyltransferase: rfbA (OU419_26805), rfbA (OU419_27330).
Step 2: dTDP-glucose <=> dTDP-4-oxo-6-deoxy-D-glucose. dTDP-glucose <=> dTDP-4-oxo-6-deoxy-D-glucose + H2O (R06513, EC 4.2.1.46). Catalysed by dTDP-glucose 4,6-dehydratase: rfbB (OU419_26795).
Step 3: dTDP-4-oxo-6-deoxy-D-glucose <=> dTDP-4-dehydro-beta-L-rhamnose (R06514, EC 5.1.3.13). Catalysed by dTDP-4-dehydrorhamnose 3,5-epimerase: rfbC (OU419_26810).
Step 4: dTDP-4-dehydro-beta-L-rhamnose <=> dTDP-L-rhamnose. dTDP-L-rhamnose + NADP+ <=> dTDP-4-dehydro-beta-L-rhamnose + NADPH + H+ (R02777, EC 1.1.1.133). Catalysed by dTDP-4-dehydrorhamnose reductase: OU419_03620, rfbD (OU419_26800).

[Lipoic acid biosynthesis, plants and bacteria, octanoyl-ACP => dihydrolipoyl-E2/H (module M00881, complete in this genome)]
Step 1: Octanoyl-[acp] <=> [Lipoyl-carrier protein E2]-N6-octanoyl-L-lysine. Octanoyl-[acp] + Lipoyl-carrier protein E2 <=> [Lipoyl-carrier protein E2]-N6-octanoyl-L-lysine + Acyl-carrier protein (R12427, EC 2.3.1.181). Catalysed by lipoyl(octanoyl) transferase: lipB (OU419_03830).
Step 2: [Lipoyl-carrier protein E2]-N6-octanoyl-L-lysine <=> Enzyme N6-(dihydrolipoyl)lysine. [Lipoyl-carrier protein E2]-N6-octanoyl-L-lysine + [Fe-S] cluster scaffold protein carrying a [4Fe-4S]2+ cluster + 2 S-Adenosyl-L-methionine + 2 Reduced [2Fe-2S] ferredoxin + 8 H+ <=> Enzyme N6-(dihydrolipoyl)lysine + [Fe-S] cluster scaffold protein + 2 Hydrogen sulfide + 4 Fe2+ + 2 L-Methionine + 2 5'-Deoxyadenosine + 2 Oxidized [2Fe-2S] ferredoxin (R12423, EC 2.8.1.8). Catalysed by lipoyl synthase: lipA (OU419_03835).
Step 3: From the substrate of step 1: Octanoyl-[acp] <=> [Glycine cleavage system H]-N6-octanoyl-L-lysine. Octanoyl-[acp] + Glycine cleavage system H <=> [Glycine cleavage system H]-N6-octanoyl-L-lysine + Acyl-carrier protein (R12428, EC 2.3.1.181). Catalysed by lipoyl(octanoyl) transferase: lipB.
Step 4: [Glycine cleavage system H]-N6-octanoyl-L-lysine <=> Dihydrolipoylprotein. [Glycine cleavage system H]-N6-octanoyl-L-lysine + [Fe-S] cluster scaffold protein carrying a [4Fe-4S]2+ cluster + 2 S-Adenosyl-L-methionine + 2 Reduced [2Fe-2S] ferredoxin + 8 H+ <=> Dihydrolipoylprotein + [Fe-S] cluster scaffold protein + 2 Hydrogen sulfide + 4 Fe2+ + 2 L-Methionine + 2 5'-Deoxyadenosine + 2 Oxidized [2Fe-2S] ferredoxin (R12424, EC 2.8.1.8). Catalysed by lipoyl synthase: lipA.

[Guanine ribonucleotide degradation, GMP => Urate (module M00959, complete in this genome)]
Step 1: GMP <=> Guanosine. GMP + H2O <=> Guanosine + Orthophosphate (R01227, EC 3.1.3.5, 3.1.3.-). Catalysed by 5'-nucleotidase: OU419_11765; 5'/3'-nucleotidase: surE; GMP/IMP 5'-nucleotidase: yrfG.
Step 2: Guanosine <=> Guanine. Guanosine + Orthophosphate <=> Guanine + alpha-D-Ribose 1-phosphate (R02147, EC 2.4.2.1). Catalysed by purine-nucleoside/S-methyl-5'-thioadenosine phosphorylase / adenosine deaminase: pgeF; purine/pyrimidine-nucleoside phosphorylase: OU419_17445.
Step 3: Guanine <=> Xanthine. Guanine + H2O <=> Xanthine + Ammonia (R01676, EC 3.5.4.3). Catalysed by guanine deaminase: OU419_11370, guaD (OU419_18665).
Step 4: Xanthine <=> Urate. Reaction R02103 (xdhA, xdhB), as in step 7 of module M00958.

[UDP-MurNAc biosynthesis, anhMurNAc => UDP-MurNAc (module M00996, complete in this genome)]
Step 1: 1,6-Anhydro-N-acetyl-beta-muramate <=> N-Acetylmuramic acid 6-phosphate. ATP + 1,6-Anhydro-N-acetyl-beta-muramate + H2O <=> ADP + N-Acetylmuramic acid 6-phosphate (R12755, EC 2.7.1.170). Catalysed by anhydro-N-acetylmuramic acid kinase: OU419_03185.
Step 2: N-Acetylmuramic acid 6-phosphate <=> N-Acetylmuramate. N-Acetylmuramic acid 6-phosphate + H2O <=> N-Acetylmuramate + Orthophosphate (R11785, EC 3.1.3.105). Catalysed by N-acetyl-D-muramate 6-phosphate phosphatase: mupP (OU419_09315).
Step 3: N-Acetylmuramate <=> N-Acetylmuramic acid alpha-1-phosphate. N-Acetylmuramate + ATP <=> N-Acetylmuramic acid alpha-1-phosphate + ADP (R11024, EC 2.7.1.221). Catalysed by N-acetylmuramate 1-kinase: OU419_02910, OU419_15440.
Step 4: N-Acetylmuramic acid alpha-1-phosphate <=> UDP-N-acetylmuramate. N-Acetylmuramic acid alpha-1-phosphate + UTP <=> UDP-N-acetylmuramate + Diphosphate (R11025, EC 2.7.7.99). Catalysed by N-acetyl-alpha-D-muramate 1-phosphate uridylyltransferase: OU419_02915.

[Serine biosynthesis, glycerate-3P => serine (module M00020, complete in this genome)]
Step 1: 3-Phospho-D-glycerate <=> 3-Phosphonooxypyruvate. 3-Phospho-D-glycerate + NAD+ <=> 3-Phosphonooxypyruvate + NADH + H+ (R01513, EC 1.1.1.95). Catalysed by D-3-phosphoglycerate dehydrogenase / 2-oxoglutarate reductase: serA (OU419_27190).
Step 2: 3-Phosphonooxypyruvate <=> O-Phospho-L-serine. O-Phospho-L-serine + 2-Oxoglutarate <=> 3-Phosphonooxypyruvate + L-Glutamate (R04173, EC 2.6.1.52). Catalysed by phosphoserine aminotransferase: serC.
Step 3: O-Phospho-L-serine <=> L-Serine. O-Phospho-L-serine + H2O <=> L-Serine + Orthophosphate (R00582, EC 3.1.3.3). Catalysed by phosphoserine phosphatase: serB (OU419_25705); phosphoserine / homoserine phosphotransferase: thrH.

[Phenylalanine biosynthesis, chorismate => phenylpyruvate => phenylalanine (module M00024, complete in this genome)]
Step 1: Chorismate <=> Prephenate (R01715, EC 5.4.99.5). Catalysed by chorismate mutase / prephenate dehydratase: pheA (OU419_09345).
Step 2: Prephenate <=> Phenylpyruvate. Prephenate <=> Phenylpyruvate + H2O + CO2 (R01373, EC 4.2.1.51). Catalysed by chorismate mutase / prephenate dehydratase: pheA.
Step 3: Phenylpyruvate <=> L-Phenylalanine. L-Phenylalanine + 2-Oxoglutarate <=> Phenylpyruvate + L-Glutamate (R00694, EC 2.6.1.1, 2.6.1.57, 2.6.1.9). Catalysed by aspartate aminotransferase: OU419_20455; histidinol-phosphate aminotransferase: hisC; aromatic-amino-acid transaminase: OU419_20200.

[C10-C20 isoprenoid biosynthesis, bacteria (module M00364, complete in this genome)]
Step 1: Dimethylallyl diphosphate + Isopentenyl diphosphate <=> Geranyl diphosphate. Dimethylallyl diphosphate + Isopentenyl diphosphate <=> Diphosphate + Geranyl diphosphate (R01658, EC 2.5.1.1). Catalysed by geranylgeranyl diphosphate synthase, type II: ispA (OU419_04195).
Step 2: Geranyl diphosphate + Isopentenyl diphosphate <=> trans,trans-Farnesyl diphosphate. Geranyl diphosphate + Isopentenyl diphosphate <=> Diphosphate + trans,trans-Farnesyl diphosphate (R02003, EC 2.5.1.10). Catalysed by geranylgeranyl diphosphate synthase, type II: ispA.
Step 3: trans,trans-Farnesyl diphosphate + Isopentenyl diphosphate <=> Geranylgeranyl diphosphate. trans,trans-Farnesyl diphosphate + Isopentenyl diphosphate <=> Diphosphate + Geranylgeranyl diphosphate (R02061, EC 2.5.1.29). Catalysed by geranylgeranyl diphosphate synthase, type II: ispA.

[Tyrosine biosynthesis, chorismate => arogenate => tyrosine (module M00040, complete in this genome)]
Step 1: Chorismate <=> Prephenate. Reaction R01715 (pheA), as in step 1 of module M00024.
Step 2: Prephenate <=> L-Arogenate. Oxaloacetate + L-Arogenate <=> L-Aspartate + Prephenate (R01731, EC 2.6.1.57). Catalysed by aromatic-amino-acid transaminase: OU419_20200.
Step 3: L-Arogenate <=> L-Tyrosine. L-Arogenate + NAD+ <=> L-Tyrosine + CO2 + NADH + H+ (R00732, EC 1.3.1.43). Catalysed by cyclohexadieny/prephenate dehydrogenase / 3-phosphoshikimate 1-carboxyvinyltransferase: OU419_09355.

[Proline biosynthesis, glutamate => proline (module M00015, complete in this genome)]
Step 1: L-Glutamate <=> L-Glutamyl 5-phosphate. ATP + L-Glutamate <=> ADP + L-Glutamyl 5-phosphate (R00239, EC 2.7.2.11). Catalysed by glutamate 5-kinase: proB (OU419_04835).
Step 2: L-Glutamyl 5-phosphate <=> L-Glutamate 5-semialdehyde. L-Glutamate 5-semialdehyde + Orthophosphate + NADP+ <=> L-Glutamyl 5-phosphate + NADPH + H+ (R03313, EC 1.2.1.41). Catalysed by glutamate-5-semialdehyde dehydrogenase: OU419_03780.
Step 3: L-Glutamate 5-semialdehyde <=> (S)-1-Pyrroline-5-carboxylate. L-Glutamate 5-semialdehyde <=> (S)-1-Pyrroline-5-carboxylate + H2O (R03314). Non-enzymatic.
Step 4: (S)-1-Pyrroline-5-carboxylate <=> L-Proline. L-Proline + NADP+ <=> (S)-1-Pyrroline-5-carboxylate + NADPH + H+ (R01251, EC 1.5.1.2). Catalysed by pyrroline-5-carboxylate reductase: proC (OU419_02200).

[UDP-Glc biosynthesis, Glc => UDP-Glc (module M00549, complete in this genome)]
Step 1: alpha-D-Glucose <=> alpha-D-Glucose 6-phosphate. ATP + alpha-D-Glucose <=> ADP + alpha-D-Glucose 6-phosphate (R01786, EC 2.7.1.2). Catalysed by glucokinase: OU419_20300.
Step 2: alpha-D-Glucose 6-phosphate <=> D-Glucose 1-phosphate. D-Glucose 1-phosphate <=> alpha-D-Glucose 6-phosphate (R00959, EC 5.4.2.2). Catalysed by phosphomannomutase / phosphoglucomutase: OU419_27750.
Step 3: D-Glucose 1-phosphate <=> UDP-glucose. UTP + D-Glucose 1-phosphate <=> Diphosphate + UDP-glucose (R00289, EC 2.7.7.9). Catalysed by UTP--glucose-1-phosphate uridylyltransferase: galU (OU419_15915).

[Betaine biosynthesis, choline => betaine (module M00555, complete in this genome)]
Step 1: Choline <=> Betaine aldehyde. Choline + Acceptor <=> Betaine aldehyde + Reduced acceptor (R01025, EC 1.1.99.1). Catalysed by choline dehydrogenase: betA (OU419_27975).
Step 2: Betaine aldehyde <=> Betaine. Betaine aldehyde + NAD+ + H2O <=> Betaine + NADH + 2 H+ (R02565, EC 1.2.1.8). Catalysed by betaine-aldehyde dehydrogenase: OU419_15520, OU419_23155, betB (OU419_27980). Alternatively: Betaine aldehyde + NADP+ + H2O <=> Betaine + NADPH + 2 H+ (R02566, EC 1.2.1.8). Catalysed by betaine-aldehyde dehydrogenase: OU419_15520, OU419_23155, betB.

[Assimilatory nitrate reduction, nitrate => ammonia (module M00531, complete in this genome)]
Step 1: Nitrate <=> Nitrite. Nitrite + Acceptor + H2O <=> Nitrate + Reduced acceptor (R00798, EC 1.7.99.-). Catalysed by nitrate reductase / nitrite oxidoreductase, alpha subunit: OU419_22435; nitrate reductase / nitrite oxidoreductase, beta subunit: narH (OU419_22430); nitrate reductase gamma subunit: narI (OU419_22420); nitrate reductase (cytochrome): napA (OU419_10450).
Step 2: Nitrite <=> Ammonia. Ammonia + 3 NAD+ + 2 H2O <=> Nitrite + 3 NADH + 3 H+ (R00787, EC 1.7.1.4). Catalysed by nitrite reductase [NAD(P)H] small subunit: nirD (OU419_11920), OU419_15615; nitrite reductase [NAD(P)H] large subunit: nirB (OU419_11925). Alternatively: Ammonia + 3 NADP+ + 2 H2O <=> Nitrite + 3 NADPH + 3 H+ (R00789, EC 1.7.1.4). Catalysed by nitrite reductase [NAD(P)H] small subunit: nirD, OU419_15615; nitrite reductase [NAD(P)H] large subunit: nirB.

[Phosphatidylethanolamine (PE) biosynthesis, PA => PS => PE (module M00093, complete in this genome)]
Step 1: Phosphatidate <=> CDP-diacylglycerol. CTP + Phosphatidate <=> Diphosphate + CDP-diacylglycerol (R01799, EC 2.7.7.41). Catalysed by phosphatidate cytidylyltransferase: OU419_21320.
Step 2: CDP-diacylglycerol <=> Phosphatidylserine. CDP-diacylglycerol + L-Serine <=> CMP + Phosphatidylserine (R01800, EC 2.7.8.8). Catalysed by CDP-diacylglycerol---serine O-phosphatidyltransferase: pssA (OU419_23970).
Step 3: Phosphatidylserine <=> Phosphatidylethanolamine. Phosphatidylserine <=> Phosphatidylethanolamine + CO2 (R02055, EC 4.1.1.65). Catalysed by phosphatidylserine decarboxylase: asd (OU419_25685).

[Arginine biosynthesis, ornithine => arginine (module M00844, complete in this genome)]
Step 1: Carbamoyl phosphate + L-Ornithine <=> L-Citrulline. Carbamoyl phosphate + L-Ornithine <=> Orthophosphate + L-Citrulline (R01398, EC 2.1.3.3). Catalysed by ornithine carbamoyltransferase: argF (OU419_07510), OU419_26845.
Step 2: L-Citrulline + L-Aspartate <=> N-(L-Arginino)succinate. ATP + L-Citrulline + L-Aspartate <=> AMP + Diphosphate + N-(L-Arginino)succinate (R01954, EC 6.3.4.5). Catalysed by argininosuccinate synthase: OU419_07565.
Step 3: N-(L-Arginino)succinate <=> L-Arginine + Fumarate. N-(L-Arginino)succinate <=> Fumarate + L-Arginine (R01086, EC 4.3.2.1). Catalysed by argininosuccinate lyase: argH (OU419_01600).

[UDP-QuiNAc biosynthesis, UDP-GlcNAc => UDP-QuiNAc (module M01009, complete in this genome)]
Step 1: UDP-N-acetyl-alpha-D-glucosamine <=> UDP-2-acetamido-4-dehydro-2,6-dideoxyglucose. UDP-N-acetyl-alpha-D-glucosamine <=> UDP-2-acetamido-4-dehydro-2,6-dideoxyglucose + H2O (R10266, EC 4.2.1.135). Catalysed by UDP-N-acetylglucosamine 4,6-dehydratase: OU419_20215.
Step 2: UDP-2-acetamido-4-dehydro-2,6-dideoxyglucose <=> UDP-2-acetamido-2,6-dideoxy-alpha-D-glucose. UDP-2-acetamido-4-dehydro-2,6-dideoxyglucose + NADPH + H+ <=> UDP-2-acetamido-2,6-dideoxy-alpha-D-glucose + NADP+ (R12556, EC 1.1.1.426). Catalysed by UDP-N-acetyl-alpha-D-quinovosamine dehydrogenase: OU419_20225. Alternatively: UDP-2-acetamido-4-dehydro-2,6-dideoxyglucose + NADH + H+ <=> UDP-2-acetamido-2,6-dideoxy-alpha-D-glucose + NAD+ (R12760, EC 1.1.1.426). Catalysed by UDP-N-acetyl-alpha-D-quinovosamine dehydrogenase: OU419_20225.

[GDP-Man biosynthesis, Fru-6P => GDP-Man (module M01000, complete in this genome)]
Step 1: D-Fructose 6-phosphate <=> D-Mannose 6-phosphate. D-Mannose 6-phosphate <=> D-Fructose 6-phosphate (R00772, EC 5.3.1.8). Catalysed by mannose-1-phosphate guanylyltransferase / mannose-6-phosphate isomerase: OU419_22600, OU419_26730.
Step 2: D-Mannose 6-phosphate <=> D-Mannose 1-phosphate (R01818, EC 5.4.2.8). Catalysed by phosphomannomutase / phosphoglucomutase: OU419_27750.
Step 3: D-Mannose 1-phosphate <=> GDP-mannose. GTP + D-Mannose 1-phosphate <=> Diphosphate + GDP-mannose (R00885, EC 2.7.7.13). Catalysed by mannose-1-phosphate guanylyltransferase / mannose-6-phosphate isomerase: OU419_22600, OU419_26730.

[GDP-6-deoxy-Tal biosynthesis, GDP-Man => GDP-6-deoxy-Tal (module M01019, complete in this genome)]
Step 1: GDP-mannose <=> GDP-4-dehydro-6-deoxy-D-mannose. GDP-mannose <=> GDP-4-dehydro-6-deoxy-D-mannose + H2O (R00888, EC 4.2.1.47). Catalysed by GDPmannose 4,6-dehydratase: gmd (OU419_26770).
Step 2: GDP-4-dehydro-6-deoxy-D-mannose <=> GDP-6-deoxy-D-talose. GDP-6-deoxy-D-talose + NAD+ <=> GDP-4-dehydro-6-deoxy-D-mannose + NADH + H+ (R03396, EC 1.1.1.135). Catalysed by GDP-6-deoxy-D-talose 4-dehydrogenase: OU419_26775. Alternatively: GDP-6-deoxy-D-talose + NADP+ <=> GDP-4-dehydro-6-deoxy-D-mannose + NADPH + H+ (R03398, EC 1.1.1.135). Catalysed by GDP-6-deoxy-D-talose 4-dehydrogenase: OU419_26775.

[Cysteine biosynthesis, serine => cysteine (module M00021, complete in this genome)]
Step 1: L-Serine <=> O-Acetyl-L-serine. L-Serine + Acetyl-CoA <=> O-Acetyl-L-serine + CoA (R00586, EC 2.3.1.30). Catalysed by serine O-acetyltransferase: OU419_17995, cysE (OU419_22120).
Step 2: O-Acetyl-L-serine + Hydrogen sulfide <=> L-Cysteine. O-Acetyl-L-serine + Hydrogen sulfide <=> L-Cysteine + Acetate (R00897, EC 2.5.1.47). Catalysed by cysteine synthase: OU419_18000, cysK (OU419_20825).

[GABA biosynthesis, eukaryotes, putrescine => GABA (module M00135, complete in this genome)]
Step 1: Putrescine <=> N-Acetylputrescine. Reaction R01156.
Step 2: N-Acetylputrescine <=> N4-Acetylaminobutanal. N-Acetylputrescine + H2O + Oxygen <=> N4-Acetylaminobutanal + Ammonia + Hydrogen peroxide (R04025, EC 1.4.3.4). Catalysed by monoamine oxidase: OU419_02330, OU419_23870.
Step 3: N4-Acetylaminobutanal <=> 4-Acetamidobutanoate. N4-Acetylaminobutanal + NAD+ + H2O <=> 4-Acetamidobutanoate + NADH + H+ (R05050, EC 1.2.1.3). Catalysed by aldehyde dehydrogenase (NAD+): OU419_25105, OU419_28445.
Step 4: 4-Acetamidobutanoate <=> 4-Aminobutanoate. Reaction R01987.

[Glutathione biosynthesis, glutamate => glutathione (module M00118, complete in this genome)]
Step 1: L-Glutamate <=> gamma-L-Glutamyl-L-cysteine. ATP + L-Glutamate + L-Cysteine <=> ADP + Orthophosphate + gamma-L-Glutamyl-L-cysteine (R00894, EC 6.3.2.2). Catalysed by glutamate---cysteine ligase: gshA (OU419_27020); glutamate---cysteine ligase / carboxylate-amine ligase: OU419_14295.
Step 2: gamma-L-Glutamyl-L-cysteine <=> Glutathione. ATP + gamma-L-Glutamyl-L-cysteine + Glycine <=> ADP + Orthophosphate + Glutathione (R00497, EC 6.3.2.3). Catalysed by glutathione synthase: gshB (OU419_02265).

[Benzene degradation, benzene => catechol (module M00548, complete in this genome)]
Step 1: Benzene <=> Phenol. Benzene + Oxygen + NADH + H+ <=> Phenol + NAD+ + H2O (R10042, EC 1.14.13.244). Catalysed by phenol/toluene 2-monooxygenase (NADH) P3/A3: OU419_14785; phenol/toluene 2-monooxygenase (NADH) P1/A1: OU419_14795; phenol/toluene 2-monooxygenase (NADH) P2/A2: OU419_14790; phenol/toluene 2-monooxygenase (NADH) P4/A4: OU419_14780; phenol/toluene 2-monooxygenase (NADH) P5/A5: OU419_14775; phenol/toluene 2-monooxygenase (NADH) P0/A0: OU419_14800.
Step 2: Phenol <=> Catechol. Phenol + Oxygen + NADH + H+ <=> Catechol + NAD+ + H2O (R10043, EC 1.14.13.244). Catalysed by phenol/toluene 2-monooxygenase (NADH) P3/A3: OU419_14785; phenol/toluene 2-monooxygenase (NADH) P1/A1: OU419_14795; phenol/toluene 2-monooxygenase (NADH) P2/A2: OU419_14790; phenol/toluene 2-monooxygenase (NADH) P4/A4: OU419_14780; phenol/toluene 2-monooxygenase (NADH) P5/A5: OU419_14775; phenol/toluene 2-monooxygenase (NADH) P0/A0: OU419_14800.

[Phosphate acetyltransferase-acetate kinase pathway, acetyl-CoA => acetate (module M00579, complete in this genome)]
Step 1: Acetyl-CoA <=> Acetyl phosphate. Acetyl-CoA + Orthophosphate <=> CoA + Acetyl phosphate (R00230, EC 2.3.1.8). Catalysed by phosphate acetyltransferase: pta (OU419_22965).
Step 2: Acetyl phosphate <=> Acetate. ATP + Acetate <=> ADP + Acetyl phosphate (R00315, EC 2.7.2.1). Catalysed by acetate kinase: OU419_22960.

[Proline degradation, proline => glutamate (module M00970, complete in this genome)]
Step 1: L-Proline <=> (S)-1-Pyrroline-5-carboxylate. L-Proline + Quinone <=> (S)-1-Pyrroline-5-carboxylate + Hydroquinone (R01253, EC 1.5.5.2). Catalysed by RHH-type transcriptional regulator, proline utilization regulon repressor / proline dehydrogenase / delta 1-pyrroline-5-carboxylate dehydrogenase: putA (OU419_12390).
Step 2: (S)-1-Pyrroline-5-carboxylate <=> L-Glutamate 5-semialdehyde. L-Glutamate 5-semialdehyde <=> (S)-1-Pyrroline-5-carboxylate + H2O (R03314). Non-enzymatic.
Step 3: L-Glutamate 5-semialdehyde <=> L-Glutamate. L-Glutamate 5-semialdehyde + NADP+ + H2O <=> L-Glutamate + NADPH + H+ (R13148, EC 1.2.1.88). Catalysed by RHH-type transcriptional regulator, proline utilization regulon repressor / proline dehydrogenase / delta 1-pyrroline-5-carboxylate dehydrogenase: putA.

[Cobalamin biosynthesis, anaerobic, uroporphyrinogen III => sirohydrochlorin => cobyrinate a,c-diamide (module M00924, partly present)]
Step 1: Uroporphyrinogen III <=> Precorrin 2. Reaction R03194 (cysG, cobA, OU419_01625), as in step 6 of module M00846.
Step 2: Precorrin 2 <=> Sirohydrochlorin. Reaction R03947 (cysG), as in step 7 of module M00846.
Step 3: Sirohydrochlorin <=> Cobalt-sirohydrochlorin. Reaction R05807.
Step 4: Cobalt-sirohydrochlorin <=> Cobalt-factor III. Cobalt-sirohydrochlorin + S-Adenosyl-L-methionine <=> Cobalt-factor III + S-Adenosyl-L-homocysteine (R05808, EC 2.1.1.151). Catalysed by precorrin-2/cobalt-factor-2 C20-methyltransferase: OU419_03505.
Step 5: Cobalt-factor III <=> Cobalt-precorrin 4. S-Adenosyl-L-methionine + Cobalt-factor III + Reduced acceptor <=> S-Adenosyl-L-homocysteine + Cobalt-precorrin 4 + Acceptor (R11580, EC 2.1.1.272). Catalysed by cobalt-precorrin 5A hydrolase / cobalt-factor III methyltransferase / precorrin-3B C17-methyltransferase: cobJ (OU419_03500).
Step 6: Cobalt-precorrin 4 <=> Cobalt-precorrin 5A. Cobalt-precorrin 4 + S-Adenosyl-L-methionine <=> Cobalt-precorrin 5A + S-Adenosyl-L-homocysteine (R05810, EC 2.1.1.271). Catalysed by precorrin-4/cobalt-precorrin-4 C11-methyltransferase: cobM (OU419_03590).
Step 7: Cobalt-precorrin 5A <=> Cobalt-precorrin 5B. Cobalt-precorrin 5A + H2O <=> Cobalt-precorrin 5B + Acetaldehyde (R07772, EC 3.7.1.12). Catalysed by cobalt-precorrin 5A hydrolase: OU419_03585; cobalt-precorrin 5A hydrolase / cobalt-factor III methyltransferase / precorrin-3B C17-methyltransferase: cobJ.
Step 8: Cobalt-precorrin 5B <=> Cobalt-precorrin 6. Cobalt-precorrin 5B + S-Adenosyl-L-methionine <=> Cobalt-precorrin 6 + S-Adenosyl-L-homocysteine (R07773, EC 2.1.1.195). Catalysed by cobalt-precorrin-5B (C1)-methyltransferase: OU419_03525.
Step 9: Cobalt-precorrin 6 <=> Cobalt-dihydro-precorrin 6. Cobalt-precorrin 6 + NADH + H+ <=> Cobalt-dihydro-precorrin 6 + NAD+ (R05812, EC 1.3.1.106). Catalysed by precorrin-6A/cobalt-precorrin-6A reductase: OU419_03530.
Step 10: Cobalt-dihydro-precorrin 6 <=> Cobalt-precorrin 7. Cobalt-dihydro-precorrin 6 + S-Adenosyl-L-methionine <=> Cobalt-precorrin 7 + S-Adenosyl-L-homocysteine + CO2 (R07774, EC 2.1.1.196). Catalysed by precorrin-6B C5,15-methyltransferase / cobalt-precorrin-6B C5,C15-methyltransferase: cbiE (OU419_03520).
Step 11: Cobalt-precorrin 7 <=> Cobalt-precorrin 8. Cobalt-precorrin 7 + S-Adenosyl-L-methionine <=> Cobalt-precorrin 8 + S-Adenosyl-L-homocysteine (R07775, EC 2.1.1.289). Catalysed by precorrin-6B C5,15-methyltransferase / cobalt-precorrin-6B C5,C15-methyltransferase: cbiE.
Step 12: Cobalt-precorrin 8 <=> Cobyrinate (R05814, EC 5.4.99.60). Catalysed by precorrin-8X/cobalt-precorrin-8 methylmutase: OU419_03510.
Step 13: Cobyrinate <=> Cob(II)yrinate a,c diamide. Cobyrinate + 2 L-Glutamine + 2 ATP + 2 H2O <=> Cob(II)yrinate a,c diamide + 2 L-Glutamate + 2 ADP + 2 Orthophosphate (R05815, EC 6.3.5.11). Catalysed by cobyrinic acid a,c-diamide synthase: OU419_08255.

[Pentose phosphate pathway (Pentose phosphate cycle) (module M00004, partly present)]
Step 1: beta-D-Glucose 6-phosphate <=> D-Glucono-1,5-lactone 6-phosphate. Reaction R02736 (zwf), as in step 1 of module M00008. Alternatively: beta-D-Glucose 6-phosphate + NAD+ <=> D-Glucono-1,5-lactone 6-phosphate + NADH + H+ (R10907, EC 1.1.1.363). Catalysed by glucose-6-phosphate 1-dehydrogenase: zwf.
Step 2: D-Glucono-1,5-lactone 6-phosphate <=> 6-Phospho-D-gluconate. Reaction R02035 (pgl), as in step 2 of module M00008.
Step 3: 6-Phospho-D-gluconate <=> D-Ribulose 5-phosphate. Reaction R01528 or R10221.
Step 4: D-Ribulose 5-phosphate <=> D-Xylulose 5-phosphate. Reaction R01529 (rpe), as in step 4 of module M00007.
Step 5: From the product of step 3: D-Ribulose 5-phosphate <=> D-Ribose 5-phosphate. Reaction R01056 (rpiA), as in step 5 of module M00007.
Step 6: D-Ribose 5-phosphate + D-Xylulose 5-phosphate <=> Sedoheptulose 7-phosphate + D-Glyceraldehyde 3-phosphate. Reaction R01641 (tkt), as in step 3 of module M00007.
Step 7: Sedoheptulose 7-phosphate + D-Glyceraldehyde 3-phosphate <=> D-Erythrose 4-phosphate + D-Fructose 6-phosphate. Reaction R08575 (tal), as in step 2 of module M00007.
Step 8: D-Erythrose 4-phosphate + D-Xylulose 5-phosphate <=> D-Fructose 6-phosphate + D-Glyceraldehyde 3-phosphate. Reaction R01067 (tkt), as in step 1 of module M00007.
Step 9: D-Fructose 6-phosphate <=> alpha-D-Glucose 6-phosphate. alpha-D-Glucose 6-phosphate <=> D-Fructose 6-phosphate (R13199, EC 5.3.1.9). Catalysed by glucose-6-phosphate isomerase: pgi (OU419_24120).
Step 10: alpha-D-Glucose 6-phosphate <=> beta-D-Glucose 6-phosphate (R02739, EC 5.1.3.15, 5.3.1.9). Catalysed by glucose-6-phosphate 1-epimerase: OU419_28025; glucose-6-phosphate isomerase: pgi.

[Cobalamin biosynthesis, aerobic, uroporphyrinogen III => precorrin 2 => cobyrinate a,c-diamide (module M00925, partly present)]
Step 1: Uroporphyrinogen III <=> Precorrin 2. Reaction R03194 (cysG, cobA, OU419_01625), as in step 6 of module M00846.
Step 2: Precorrin 2 <=> Precorrin 3A. S-Adenosyl-L-methionine + Precorrin 2 <=> S-Adenosyl-L-homocysteine + Precorrin 3A + H+ (R03948, EC 2.1.1.130). Catalysed by precorrin-2/cobalt-factor-2 C20-methyltransferase: OU419_03505.
Step 3: Precorrin 3A <=> Precorrin 3B. Precorrin 3A + Oxygen + NADH + H+ <=> Precorrin 3B + NAD+ + H2O (R05217, EC 1.14.13.83). Catalysed by precorrin-3B synthase: cobG (OU419_03515).
Step 4: Precorrin 3B <=> Precorrin 4. S-Adenosyl-L-methionine + Precorrin 3B <=> S-Adenosyl-L-homocysteine + Precorrin 4 (R05180, EC 2.1.1.131). Catalysed by cobalt-precorrin 5A hydrolase / cobalt-factor III methyltransferase / precorrin-3B C17-methyltransferase: cobJ.
Step 5: Precorrin 4 <=> Precorrin 5. S-Adenosyl-L-methionine + Precorrin 4 <=> S-Adenosyl-L-homocysteine + Precorrin 5 (R05181, EC 2.1.1.133). Catalysed by precorrin-4/cobalt-precorrin-4 C11-methyltransferase: cobM.
Step 6: Precorrin 5 <=> Precorrin 6X. Reaction R05219.
Step 7: Precorrin 6X <=> Precorrin 6Y. Precorrin 6Y + NADP+ <=> Precorrin 6X + NADPH + H+ (R05150, EC 1.3.1.54). Catalysed by precorrin-6A/cobalt-precorrin-6A reductase: OU419_03530.
Step 8: Precorrin 6Y <=> Precorrin 8X. 2 S-Adenosyl-L-methionine + Precorrin 6Y <=> 2 S-Adenosyl-L-homocysteine + Precorrin 8X + CO2 (R05149, EC 2.1.1.132). Catalysed by precorrin-6B C5,15-methyltransferase / cobalt-precorrin-6B C5,C15-methyltransferase: cbiE.
Step 9: Precorrin 8X <=> Hydrogenobyrinate (R05177, EC 5.4.99.61). Catalysed by precorrin-8X/cobalt-precorrin-8 methylmutase: OU419_03510.
Step 10: Hydrogenobyrinate <=> Hydrogenobyrinate a,c diamide. Hydrogenobyrinate + 2 L-Glutamine + 2 ATP + 2 H2O <=> Hydrogenobyrinate a,c diamide + 2 Orthophosphate + 2 L-Glutamate + 2 ADP (R05224, EC 6.3.5.9). Catalysed by cobyrinic acid a,c-diamide synthase: OU419_08255.
Step 11: Hydrogenobyrinate a,c diamide <=> Cob(II)yrinate a,c diamide. Hydrogenobyrinate a,c diamide + Cobalt ion + ATP + H2O <=> Cob(II)yrinate a,c diamide + Orthophosphate + ADP + H+ (R05227, EC 6.6.1.2). Catalysed by cobaltochelatase CobN: cobN (OU419_03565).

[KDO2-lipid A biosynthesis, Raetz pathway, LpxL-LpxM type (module M00060, partly present)]
Step 1: UDP-N-acetyl-alpha-D-glucosamine <=> UDP-3-O-(3-hydroxytetradecanoyl)-N-acetylglucosamine. (3R)-3-Hydroxytetradecanoyl-[acyl-carrier protein] + UDP-N-acetyl-alpha-D-glucosamine <=> Acyl-carrier protein + UDP-3-O-(3-hydroxytetradecanoyl)-N-acetylglucosamine (R04567, EC 2.3.1.129). Catalysed by UDP-N-acetylglucosamine acyltransferase: lpxA (OU419_21285).
Step 2: UDP-3-O-(3-hydroxytetradecanoyl)-N-acetylglucosamine <=> UDP-3-O-(3-hydroxytetradecanoyl)-D-glucosamine. UDP-3-O-(3-hydroxytetradecanoyl)-N-acetylglucosamine + H2O <=> UDP-3-O-(3-hydroxytetradecanoyl)-D-glucosamine + Acetate (R04587, EC 3.5.1.108). Catalysed by UDP-3-O-[3-hydroxymyristoyl] N-acetylglucosamine deacetylase: lpxC (OU419_05790).
Step 3: UDP-3-O-(3-hydroxytetradecanoyl)-D-glucosamine <=> UDP-2,3-bis(3-hydroxytetradecanoyl)glucosamine. UDP-3-O-(3-hydroxytetradecanoyl)-D-glucosamine + (3R)-3-Hydroxytetradecanoyl-[acyl-carrier protein] <=> UDP-2,3-bis(3-hydroxytetradecanoyl)glucosamine + Acyl-carrier protein (R04550, EC 2.3.1.191). Catalysed by UDP-3-O-[3-hydroxymyristoyl] glucosamine N-acyltransferase: lpxD (OU419_21295).
Step 4: UDP-2,3-bis(3-hydroxytetradecanoyl)glucosamine <=> Lipid X. UDP-2,3-bis(3-hydroxytetradecanoyl)glucosamine + H2O <=> UMP + Lipid X (R04549, EC 3.6.1.54). Catalysed by UDP-2,3-diacylglucosamine hydrolase: lpxH (OU419_11990).
Step 5: UDP-2,3-bis(3-hydroxytetradecanoyl)glucosamine + Lipid X <=> Lipid A disaccharide. UDP-2,3-bis(3-hydroxytetradecanoyl)glucosamine + Lipid X <=> UDP + Lipid A disaccharide (R04606, EC 2.4.1.182). Catalysed by lipid-A-disaccharide synthase: lpxB (OU419_21280).
Step 6: Lipid A disaccharide <=> 2,3,2'3'-Tetrakis(3-hydroxytetradecanoyl)-D-glucosaminyl-1,6-beta-D-glucosamine 1,4'-bisphosphate. ATP + Lipid A disaccharide <=> ADP + 2,3,2'3'-Tetrakis(3-hydroxytetradecanoyl)-D-glucosaminyl-1,6-beta-D-glucosamine 1,4'-bisphosphate (R04657, EC 2.7.1.130). Catalysed by tetraacyldisaccharide 4'-kinase: lpxK (OU419_19485).
Step 7: 2,3,2'3'-Tetrakis(3-hydroxytetradecanoyl)-D-glucosaminyl-1,6-beta-D-glucosamine 1,4'-bisphosphate <=> 3-Deoxy-D-manno-octulosonyl-lipid IV(A). 2,3,2'3'-Tetrakis(3-hydroxytetradecanoyl)-D-glucosaminyl-1,6-beta-D-glucosamine 1,4'-bisphosphate + CMP-3-deoxy-D-manno-octulosonate <=> 3-Deoxy-D-manno-octulosonyl-lipid IV(A) + CMP (R04658, EC 2.4.99.12). Catalysed by 3-deoxy-D-manno-octulosonic-acid transferase: waaA (OU419_25825).
Step 8: 3-Deoxy-D-manno-octulosonyl-lipid IV(A) <=> KDO2-lipid IVA. 3-Deoxy-D-manno-octulosonyl-lipid IV(A) + CMP-3-deoxy-D-manno-octulosonate <=> KDO2-lipid IVA + CMP (R05074, EC 2.4.99.13). Catalysed by 3-deoxy-D-manno-octulosonic-acid transferase: waaA.
Step 9: KDO2-lipid IVA <=> Lauroyl-KDO2-lipid IV(A). Dodecanoyl-[acyl-carrier protein] + KDO2-lipid IVA <=> Lauroyl-KDO2-lipid IV(A) + Acyl-carrier protein (R05146, EC 2.3.1.241). Catalysed by Kdo2-lipid IVA lauroyltransferase/acyltransferase: OU419_00060, OU419_08965.
Step 10: Lauroyl-KDO2-lipid IV(A) <=> KDO2-lipid A. Reaction R05075.

[Methionine biosynthesis, aspartate => homoserine => methionine (module M00017, partly present)]
Step 1: L-Aspartate <=> 4-Phospho-L-aspartate. Reaction R00480 (OU419_09625), as in step 1 of module M00016.
Step 2: 4-Phospho-L-aspartate <=> L-Aspartate 4-semialdehyde. Reaction R02291 (asd), as in step 2 of module M00016.
Step 3: L-Aspartate 4-semialdehyde <=> L-Homoserine. Reaction R01773 (OU419_21805), as in step 3 of module M00018. Alternatively: Reaction R01775 (OU419_21805), as in step 3 of module M00018.
Step 4: L-Homoserine <=> O-Succinyl-L-homoserine. Succinyl-CoA + L-Homoserine <=> CoA + O-Succinyl-L-homoserine (R01777, EC 2.3.1.46). Catalysed by homoserine O-acetyltransferase/O-succinyltransferase: OU419_02180.
Step 5: O-Succinyl-L-homoserine <=> L-Cystathionine. O-Succinyl-L-homoserine + L-Cysteine <=> L-Cystathionine + Succinate (R03260, EC 2.5.1.48). Catalysed by cystathionine gamma-synthase: OU419_24595.
Step 6: From the product of step 3: L-Homoserine <=> O-Phospho-L-homoserine. Reaction R01771 (thrH, OU419_00950), as in step 4 of module M00018.
